Glyoxylate and dicarboxylate metabolism - Vibrio parahaemolyticus RIMD 2210633
KEGG pathway vpa00630
Organism: Vibrio parahaemolyticus RIMD 2210633 (Prokaryotes > Bacteria > other Gammaproteobacteria > Vibrio)
Projected from a reference pathway through KEGG orthologs, so not all of it need apply to this organism.
Class: Metabolism > Carbohydrate metabolism

Glyoxylate cycle (module M00012, complete in this genome):
1) Acetyl-CoA + Oxaloacetate <=> Citrate. Citrate + CoA <=> Acetyl-CoA + H2O + Oxaloacetate (R00351, EC 2.3.3.1, 2.3.3.5). Catalysed by citrate synthase: VP0842; 2-methylcitrate synthase: VP1647.
2) Citrate <=> cis-Aconitate. Citrate <=> cis-Aconitate + H2O (R01325, EC 4.2.1.3). Catalysed by aconitate hydratase 2 / 2-methylisocitrate dehydratase: VP2495.
3) cis-Aconitate <=> Isocitrate. Isocitrate <=> cis-Aconitate + H2O (R01900, EC 4.2.1.3). Catalysed by aconitate hydratase 2 / 2-methylisocitrate dehydratase: VP2495.
4) Isocitrate => Glyoxylate. Isocitrate <=> Succinate + Glyoxylate (R00479, EC 4.1.3.1). Catalysed by isocitrate/methylisocitrate lyase: VP0584.
5) Acetyl-CoA + Glyoxylate <=> (S)-Malate. (S)-Malate + CoA <=> Acetyl-CoA + H2O + Glyoxylate (R00472, EC 2.3.3.9). Catalysed by malate synthase: VP0583.
6) (S)-Malate <=> Oxaloacetate. (S)-Malate + NAD+ <=> Oxaloacetate + NADH + H+ (R00342, EC 1.1.1.37). Catalysed by malate dehydrogenase: VP0325.

Photorespiration (module M00532, partly present):
1) D-Ribulose 1,5-bisphosphate => 2-Phosphoglycolate + 3-Phospho-D-glycerate. Reaction R03140. No gene is listed for this step.
2) 2-Phosphoglycolate => Glycolate. 2-Phosphoglycolate + H2O <=> Glycolate + Orthophosphate (R01334, EC 3.1.3.18). Catalysed by phosphoglycolate phosphatase: VP2805.
3) Glycolate + Oxygen <=> Glyoxylate + Hydrogen peroxide. Reaction R00475. No gene is listed for this step.
4) Hydrogen peroxide => Oxygen. 2 Hydrogen peroxide <=> Oxygen + 2 H2O (R00009, EC 1.11.1.6). Catalysed by catalase: VPA0305, VPA1418.
5) From the product of step 3: Glyoxylate + L-Glutamate => 2-Oxoglutarate + Glycine. Glycine + 2-Oxoglutarate <=> Glyoxylate + L-Glutamate (R00372, EC 2.6.1.44, 2.6.1.-). Catalysed by alanine-glyoxylate transaminase / serine-glyoxylate transaminase / serine-pyruvate transaminase: VP2714; 2-aminoadipate transaminase: VPA0399.
* Alternative to step 5: Glyoxylate => Glycine. L-Alanine + Glyoxylate <=> Pyruvate + Glycine (R00369, EC 2.6.1.44, 2.6.1.-). Catalysed by alanine-glyoxylate transaminase / serine-glyoxylate transaminase / serine-pyruvate transaminase: VP2714; 2-aminoadipate transaminase: VPA0399.
6) Glycine => L-Serine. 5,10-Methylenetetrahydrofolate + Glycine + H2O <=> Tetrahydrofolate + L-Serine (R00945, EC 2.1.2.1). Catalysed by glycine hydroxymethyltransferase: VP0715, VPA0803.
7) L-Serine + Glyoxylate <=> Hydroxypyruvate + Glycine (R00588, EC 2.6.1.45). Catalysed by alanine-glyoxylate transaminase / serine-glyoxylate transaminase / serine-pyruvate transaminase: VP2714.
8) Hydroxypyruvate => D-Glycerate. D-Glycerate + NAD+ <=> Hydroxypyruvate + NADH + H+ (R01388, EC 1.1.1.29). Catalysed by glycerate dehydrogenase: VP2678.
9) D-Glycerate => 3-Phospho-D-glycerate. Reaction R01514. No gene is listed for this step.
10) From the product of step 7: Glycine => Ammonia. Glycine + Tetrahydrofolate + NAD+ <=> 5,10-Methylenetetrahydrofolate + Ammonia + CO2 + NADH + H+ (R01221, EC 1.4.1.27). Catalysed by glycine cleavage system P protein (glycine dehydrogenase): VPA0801; dihydrolipoyl dehydrogenase: VP2517; glycine cleavage system T protein (aminomethyltransferase): VPA0805; glycine cleavage system H protein: VPA0802.

Further reactions:
* Acetyl-CoA => Acetoacetyl-CoA. 2 Acetyl-CoA <=> CoA + Acetoacetyl-CoA (R00238, EC 2.3.1.9). Catalysed by acetyl-CoA C-acetyltransferase: VPA0620, VPA1123, VPA1204.
* Acetoacetyl-CoA => (R)-3-Hydroxybutanoyl-CoA. (R)-3-Hydroxybutanoyl-CoA + NADP+ <=> Acetoacetyl-CoA + NADPH + H+ (R01977, EC 1.1.1.36). Catalysed by acetoacetyl-CoA reductase: VPA1205.
* Formate <=> CO2. Formate + NAD+ <=> H+ + CO2 + NADH (R00519, EC 1.17.1.9). Catalysed by formate dehydrogenase major subunit: VP1513, VPA0485; formate dehydrogenase iron-sulfur subunit: VP1514; formate dehydrogenase subunit gamma: VP1515.
* Glycolate <=> Glyoxylate. Glycolate + NAD+ <=> Glyoxylate + NADH + H+ (R00717, EC 1.1.1.29). Catalysed by glycerate dehydrogenase: VP2678.
* L-Glutamate => L-Glutamine. ATP + L-Glutamate + Ammonia <=> ADP + Orthophosphate + L-Glutamine (R00253, EC 6.3.1.2). Catalysed by glutamine synthetase: VP0121.
* D-Glycerate => 2-Phospho-D-glycerate. D-Glycerate + ATP <=> 2-Phospho-D-glycerate + ADP (R08572, EC 2.7.1.165). Catalysed by glycerate 2-kinase: VPA0117.
* Acetate => Acetyl-CoA. ATP + Acetate + CoA <=> AMP + Diphosphate + Acetyl-CoA (R00235, EC 6.2.1.1). Catalysed by acetyl-CoA synthetase: VP2878.
* 4-Hydroxy-2-oxoglutarate <=> Pyruvate + Glyoxylate (R00470, EC 4.1.3.42). Catalysed by 2-dehydro-3-deoxyphosphogluconate aldolase / (4S)-4-hydroxy-2-oxoglutarate aldolase: VP0065, VPA0083, VPA1708.
* N-Formylderivatives => Formate. 10-Formyltetrahydrofolate + H2O <=> Formate + Tetrahydrofolate (R00944, EC 3.5.1.10). Catalysed by formyltetrahydrofolate deformylase: VP0864.

Modules complete in this genome:
* Glyoxylate cycle (M00012)
* Glycine cleavage system (M00621)
